Glycolysis / Gluconeogenesis in Thermodesulfovibrio yellowstonii (strain ATCC 51303 / DSM 11347 / YP87)
Subsystem of Path2Models BMID000000141137, a genome-scale metabolic model of Thermodesulfovibrio yellowstonii (strain ATCC 51303 / DSM 11347 / YP87). It holds 34 reactions and 34 genes.
The model assigns no subsystems; reactions are grouped by the KEGG pathway of their KEGG reaction, so a group may be only a fragment of its pathway. Arrows are two-way because the pipeline did not curate directions.

reaction | equation | compartment | EC | gene rule | PMID
ethanol:NAD+ oxidoreductase | H(+) + NADH(2-) + acetaldehyde <-> ethanol + NAD(+) | intracellular | 1.1.1.1, 1.1.1.6, 1.1.1.71, 1.1.1.78 | THEYE_RS03450 [THEYE_A0694] | -
Ethanol:NADP+ oxidoreductase | H(+) + NADPH + acetaldehyde <-> ethanol + NADP(+) | intracellular | 1.1.1.1, 1.1.1.184, 1.1.1.191, 1.1.1.2, 1.1.1.21, 1.1.1.215, 1.1.1.263, 1.1.1.265, 1.1.1.283, 1.1.1.71, 1.1.1.72, 1.1.1.79, 1.1.1.91 | THEYE_RS03450 [THEYE_A0694] | -
ethanol:cytochrome c oxidoreductase | 2 H(+) + 2 ferrocytochrome c + acetaldehyde <-> 2 ferricytochrome c + ethanol | intracellular | 1.1.2.8 | THEYE_RS03450 [THEYE_A0694] | -
ethanol:cytochrome c oxidoreductase | 2 H(+) + 2 a reduced cytochrome cL + acetaldehyde <-> ethanol + 2 Cytochrome cL | intracellular | 1.1.2.7 | THEYE_RS03450 [THEYE_A0694] | -
D-glyceraldehyde-3-phosphate:NADP+ oxidoreductase (phosphorylating) | H(+) + 3-phosphonato-D-glyceroyl phosphate(4-) + NADPH <-> NADP(+) + D-glyceraldehyde 3-phosphate + phosphate | intracellular | 1.2.1.13, 1.2.1.59 | gap [THEYE_A0248] or THEYE_RS05930 [THEYE_A1198] | -
D-glyceraldehyde-3-phosphate:NAD+ oxidoreductase (phosphorylating) | H(+) + NADH(2-) + 3-phosphonato-D-glyceroyl phosphate(4-) <-> D-glyceraldehyde 3-phosphate + NAD(+) + phosphate | intracellular | 1.2.1.12, 1.2.1.13, 1.2.1.59 | gap [THEYE_A0248] or THEYE_RS05930 [THEYE_A1198] | -
D-glyceraldehyde-3-phosphate aldose-ketose-isomerase | glycerone phosphate <-> D-glyceraldehyde 3-phosphate | intracellular | 5.3.1.1 | tpiA [THEYE_A1144] | -
D-glyceraldehyde-3-phosphate:ferredoxin oxidoreductase | 2 H(+) + 3-phospho-D-glycerate + 2 reduced ferredoxin <-> 2 oxidized ferredoxin + H2O + D-glyceraldehyde 3-phosphate | intracellular | 1.2.7.5, 1.2.7.6 | THEYE_RS00525 [THEYE_A0109] or THEYE_RS02935 [THEYE_A0591] or THEYE_RS08395 [THEYE_A1699] | -
D-glyceraldehyde 3-phosphate:NADP+ oxidoreductase | H2O + NADP(+) + D-glyceraldehyde 3-phosphate <-> 2 H(+) + 3-phospho-D-glycerate + NADPH | intracellular | 1.2.1.9 | THEYE_RS00525 [THEYE_A0109] or THEYE_RS02935 [THEYE_A0591] or THEYE_RS08395 [THEYE_A1699] | -
2-Phospho-D-glycerate 2,3-phosphomutase | 3-phospho-D-glycerate <-> 2-phospho-D-glycerate | intracellular | 5.4.2.1, 5.4.2.4 | THEYE_RS06225 [THEYE_A1261] or THEYE_RS08310 [THEYE_A1682] | -
2-phospho-D-glycerate hydro-lyase (phosphoenolpyruvate-forming) | H2O + phosphoenolpyruvate <-> 2-phospho-D-glycerate | intracellular | 4.2.1.11 | eno [THEYE_A1004] | -
ATP:3-phospho-D-glycerate 1-phosphotransferase | 3-phosphonato-D-glyceroyl phosphate(4-) + ADP <-> 3-phospho-D-glycerate + ATP | intracellular | 2.7.2.3 | THEYE_RS01225 [THEYE_A0247] | -
pyruvate:ferredoxin 2-oxidoreductase (CoA-acetylating) | H(+) + CO(2) + reduced ferredoxin + acetyl-CoA(4-) <-> CoA + oxidized ferredoxin + pyruvate | intracellular | 1.2.7.-, 1.2.7.1 | THEYE_RS04480 [THEYE_A0907] or THEYE_RS04485 [THEYE_A0908] or porA [THEYE_A0909] or THEYE_RS04495 [THEYE_A0910] or lpdA [THEYE_A1006] | -
ATP:pyruvate 2-O-phosphotransferase | pyruvate + ATP <-> H(+) + ADP + phosphoenolpyruvate | intracellular | 2.7.1.40 | pyk [THEYE_A0679] or ndk [THEYE_A1588] or ndk [THEYE_A1640] or THEYE_RS03595 [THEYE_A0726] | -
pyruvate:thiamin diphosphate acetaldehydetransferase (decarboxylating) | H(+) + H(+) + pyruvate + Thiamine diphosphate <-> CO(2) + 2-Hydroxyethyl-ThPP | intracellular | 1.2.4.1, 2.2.1.6, 4.1.1.1 | ilvB [THEYE_A1275] or ilvN [THEYE_A1276] or lpdA [THEYE_A1006] or THEYE_RS04480 [THEYE_A0907] or THEYE_RS04485 [THEYE_A0908] or porA [THEYE_A0909] or THEYE_RS04495 [THEYE_A0910] | -
R03270 | H(+) + [Dihydrolipoyllysine-residue acetyltransferase] S-acetyldihydrolipoyllysine + Thiamine diphosphate <-> 2-Hydroxyethyl-ThPP + Enzyme N6-(lipoyl)lysine | intracellular | 1.2.4.1 | lpdA [THEYE_A1006] or THEYE_RS04480 [THEYE_A0907] or THEYE_RS04485 [THEYE_A0908] or porA [THEYE_A0909] or THEYE_RS04495 [THEYE_A0910] | -
enzyme N6-(dihydrolipoyl)lysine:NAD+ oxidoreductase | H(+) + NADH(2-) + Enzyme N6-(lipoyl)lysine <-> dihydrolipoylprotein + NAD(+) | intracellular | 1.8.1.4 | lpdA [THEYE_A1006] or THEYE_RS03060 [THEYE_A0616] or THEYE_RS04870 [THEYE_A0983] or THEYE_RS04875 [THEYE_A0984] or THEYE_RS05185 [THEYE_A1044] or THEYE_RS05190 [THEYE_A1045] or THEYE_RS09730 [THEYE_A1971] or THEYE_RS04480 [THEYE_A0907] or THEYE_RS04485 [THEYE_A0908] or porA [THEYE_A0909] or THEYE_RS04495 [THEYE_A0910] | -
acetyl-CoA:enzyme N6-(dihydrolipoyl)lysine S-acetyltransferase | dihydrolipoylprotein + acetyl-CoA(4-) <-> CoA + [Dihydrolipoyllysine-residue acetyltransferase] S-acetyldihydrolipoyllysine | intracellular | 2.3.1.12 | lpdA [THEYE_A1006] or THEYE_RS04480 [THEYE_A0907] or THEYE_RS04485 [THEYE_A0908] or porA [THEYE_A0909] or THEYE_RS04495 [THEYE_A0910] | -
ATP:D-fructose-6-phosphate 1-phosphotransferase | H(+) + D-fructofuranose 1,6-bisphosphate(4-) + ADP <-> ATP + beta-D-fructofuranose 6-phosphate(2-) | intracellular | 2.7.1.11 | pfp [THEYE_A1948] or glpX [THEYE_A0376] | -
D-Fructose-1,6-bisphosphate 1-phosphohydrolase | H2O + D-fructofuranose 1,6-bisphosphate(4-) <-> beta-D-fructofuranose 6-phosphate(2-) + phosphate | intracellular | 3.1.3.11 | glpX [THEYE_A0376] or pfp [THEYE_A1948] | -
alpha-D-Glucose 6-phosphate ketol-isomerase | beta-D-fructofuranose 6-phosphate(2-) <-> alpha-D-glucose 6-phosphate(2-) | intracellular | 5.3.1.9 | THEYE_RS00745 [THEYE_A0152] | -
alpha-D-Glucose 1-phosphate 1,6-phosphomutase | alpha-D-glucose 6-phosphate(2-) <-> alpha-D-glucose 1-phosphate(2-) | intracellular | 5.4.2.10, 5.4.2.2, 5.4.2.5, 5.4.2.6, 5.4.2.8 | THEYE_RS00460 [THEYE_A0095] | -
alpha-D-Glucose 6-phosphate ketol-isomerase | alpha-D-glucose 6-phosphate(2-) <-> beta-D-glucose 6-phosphate(2-) | intracellular | 5.1.3.15, 5.3.1.9 | THEYE_RS00745 [THEYE_A0152] | -
D-glucose-6-phosphate aldose-ketose-isomerase | beta-D-fructofuranose 6-phosphate(2-) <-> beta-D-glucose 6-phosphate(2-) | intracellular | 5.3.1.9 | THEYE_RS00745 [THEYE_A0152] | -
ATP:beta-D-glucose 6-phosphotransferase | H(+) + beta-D-glucose 6-phosphate(2-) + ADP <-> beta-D-glucose + ATP | intracellular | 2.7.1.1, 2.7.1.2 | THEYE_RS00485 [THEYE_A0100] | -
Polyphosphate:D-glucose 6-phosphotransferase | beta-D-glucose + an oligophosphate <-> an oligophosphate + beta-D-glucose 6-phosphate(2-) | intracellular | 2.7.1.63 | THEYE_RS00485 [THEYE_A0100] | -
Polyphosphate:D-glucose 6-phosphotransferase | an oligophosphate + alpha-D-glucose <-> an oligophosphate + alpha-D-glucose 6-phosphate(2-) | intracellular | 2.7.1.63 | THEYE_RS00485 [THEYE_A0100] | -
ATP:alpha-D-glucose 6-phosphotransferase | H(+) + alpha-D-glucose 6-phosphate(2-) + ADP <-> ATP + alpha-D-glucose | intracellular | 2.7.1.1, 2.7.1.2 | THEYE_RS00485 [THEYE_A0100] | -
alpha-D-Glucose 6-phosphate phosphohydrolase | H2O + alpha-D-glucose 6-phosphate(2-) <-> phosphate + alpha-D-glucose | intracellular | 3.1.3.9 | THEYE_RS00485 [THEYE_A0100] | -
ADP:D-glucose 6-phosphotransferase | H(+) + AMP + alpha-D-glucose 6-phosphate(2-) <-> ADP + alpha-D-glucose | intracellular | 2.7.1.147 | THEYE_RS00485 [THEYE_A0100] | -
ADP:D-glucose 6-phosphotransferase | H(+) + AMP + beta-D-glucose 6-phosphate(2-) <-> beta-D-glucose + ADP | intracellular | 2.7.1.147 | THEYE_RS00485 [THEYE_A0100] | -
ADP:D-fructose-6-phosphate 1-phosphotransferase | H(+) + AMP + D-fructofuranose 1,6-bisphosphate(4-) <-> ADP + beta-D-fructofuranose 6-phosphate(2-) | intracellular | 2.7.1.146 | glpX [THEYE_A0376] or pfp [THEYE_A1948] | -
Acetate:CoA ligase (AMP-forming) | diphosphate(3-) + AMP + acetyl-CoA(4-) <-> CoA + acetate + ATP | intracellular | 6.2.1.1 | acs [THEYE_A0029] or THEYE_RS02880 [THEYE_A0580] | -
Acetate:CoA ligase (ADP-forming) | CoA + acetate + ATP <-> acetyl-CoA(4-) + ADP + phosphate | intracellular | 6.2.1.13 | acs [THEYE_A0029] or THEYE_RS02880 [THEYE_A0580] | -